One subsystem of Streptococcus_criceti_MAG_02_testmultiplegenomes (TheMEMOLab/SalmonMicrobialGenomeAtlas_SMGA), a genome-scale metabolic model of Streptococcus criceti: 5 reactions and 5 genes.
The model file names no subsystems; reactions are grouped by the subsystem or pathway that their identifiers have in BiGG, VMH, KEGG or MetaCyc, so a group may be only a fragment of its pathway.

1. 3 oxo pimeloyl acp methyl ester reductase, EC 1.1.1.100
   H+ + NADPH + 3-Ketopimeloyl-ACP-methyl-esters ⇌ NADP+ + 3-hydroxypimeloyl-ACP-methyl-esters  (cytosol)
   Genes: Streptococcus_criceti_MAG_02__testmultiplegenomes.RAST.CDS.903

2. RXN 11481c, EC 4.2.1.59
   3-hydroxypimeloyl-ACP-methyl-esters → H2O + Enoylpimeloyl-ACP-methyl-esters  (cytosol)
   Genes: Streptococcus_criceti_MAG_02__testmultiplegenomes.RAST.CDS.1245 or Streptococcus_criceti_MAG_02__testmultiplegenomes.RAST.CDS.3423

3. 3 oxo glutaryl acp methyl ester synthase
   Malonyl-[acyl-carrier protein] + Malonyl-acp-methyl-ester ⇌ CO2 + ACP + 3-Ketoglutaryl-ACP-methyl-ester  (cytosol)
   Genes: Streptococcus_criceti_MAG_02__testmultiplegenomes.RAST.CDS.1485 or Streptococcus_criceti_MAG_02__testmultiplegenomes.RAST.CDS.1243

4. 3 oxo glutaryl acp methyl ester reductase, EC 1.1.1.100
   H+ + NADPH + 3-Ketoglutaryl-ACP-methyl-ester ⇌ NADP+ + 3-Hydroxyglutaryl-ACP-methyl-ester  (cytosol)
   Genes: Streptococcus_criceti_MAG_02__testmultiplegenomes.RAST.CDS.903

5. RXN 11477c, EC 4.2.1.59
   3-Hydroxyglutaryl-ACP-methyl-ester → H2O + Enoylglutaryl-ACP-methyl-esters  (cytosol)
   Genes: Streptococcus_criceti_MAG_02__testmultiplegenomes.RAST.CDS.1245 or Streptococcus_criceti_MAG_02__testmultiplegenomes.RAST.CDS.3423

Subsystem: biotin biosynthesis I